Pathway: Lipoic acid metabolism - Wolbachia endosymbiont of Ceratosolen solmsi
KEGG pathway weno00785
Organism: Wolbachia endosymbiont of Ceratosolen solmsi (Prokaryotes > Bacteria > Alphaproteobacteria > Wolbachia)
Projected from a reference pathway through KEGG orthologs, so not all of it need apply to this organism.
Only part of this genome's gene assignments is listed here.
Class: Metabolism > Metabolism of cofactors and vitamins

Lipoic acid biosynthesis, plants and bacteria, octanoyl-ACP => dihydrolipoyl-E2/H (module M00881, complete in this genome):
1. Octanoyl-[acp] => [Lipoyl-carrier protein E2]-N6-octanoyl-L-lysine. Octanoyl-[acp] + Lipoyl-carrier protein E2 <=> [Lipoyl-carrier protein E2]-N6-octanoyl-L-lysine + Acyl-carrier protein (R12427, EC 2.3.1.181). Catalysed by lipoyl(octanoyl) transferase: lipB (HUB95_00525).
2. [Lipoyl-carrier protein E2]-N6-octanoyl-L-lysine => Enzyme N6-(dihydrolipoyl)lysine. [Lipoyl-carrier protein E2]-N6-octanoyl-L-lysine + [Fe-S] cluster scaffold protein carrying a [4Fe-4S]2+ cluster + 2 S-Adenosyl-L-methionine + 2 Reduced [2Fe-2S] ferredoxin + 8 H+ <=> Enzyme N6-(dihydrolipoyl)lysine + [Fe-S] cluster scaffold protein + 2 Hydrogen sulfide + 4 Fe2+ + 2 L-Methionine + 2 5'-Deoxyadenosine + 2 Oxidized [2Fe-2S] ferredoxin (R12423, EC 2.8.1.8). Catalysed by lipoyl synthase: lipA (HUB95_03875).
3. From the substrate of step 1: Octanoyl-[acp] => [Glycine cleavage system H]-N6-octanoyl-L-lysine. Octanoyl-[acp] + Glycine cleavage system H <=> [Glycine cleavage system H]-N6-octanoyl-L-lysine + Acyl-carrier protein (R12428, EC 2.3.1.181). Catalysed by lipoyl(octanoyl) transferase: lipB.
4. [Glycine cleavage system H]-N6-octanoyl-L-lysine => Dihydrolipoylprotein. [Glycine cleavage system H]-N6-octanoyl-L-lysine + [Fe-S] cluster scaffold protein carrying a [4Fe-4S]2+ cluster + 2 S-Adenosyl-L-methionine + 2 Reduced [2Fe-2S] ferredoxin + 8 H+ <=> Dihydrolipoylprotein + [Fe-S] cluster scaffold protein + 2 Hydrogen sulfide + 4 Fe2+ + 2 L-Methionine + 2 5'-Deoxyadenosine + 2 Oxidized [2Fe-2S] ferredoxin (R12424, EC 2.8.1.8). Catalysed by lipoyl synthase: lipA.

Further reactions:
- Pyruvate + Thiamin diphosphate => 2-(alpha-Hydroxyethyl)thiamine diphosphate. Pyruvate + Thiamin diphosphate <=> 2-(alpha-Hydroxyethyl)thiamine diphosphate + CO2 (R00014, EC 1.2.4.1). Catalysed by pyruvate dehydrogenase E1 component subunit alpha: pdhA (HUB95_03230).
- 2-(alpha-Hydroxyethyl)thiamine diphosphate + Enzyme N6-(lipoyl)lysine <=> [Dihydrolipoyllysine-residue acetyltransferase] S-acetyldihydrolipoyllysine + Thiamin diphosphate (R03270, EC 1.2.4.1). Catalysed by pyruvate dehydrogenase E1 component subunit alpha: pdhA.
- [Dihydrolipoyllysine-residue acetyltransferase] S-acetyldihydrolipoyllysine => Acetyl-CoA + Enzyme N6-(dihydrolipoyl)lysine. Acetyl-CoA + Enzyme N6-(dihydrolipoyl)lysine <=> CoA + [Dihydrolipoyllysine-residue acetyltransferase] S-acetyldihydrolipoyllysine (R02569, EC 2.3.1.12). Catalysed by pyruvate dehydrogenase E2 component (dihydrolipoyllysine-residue acetyltransferase): HUB95_00905.
- Enzyme N6-(dihydrolipoyl)lysine <=> Enzyme N6-(lipoyl)lysine. Enzyme N6-(dihydrolipoyl)lysine + NAD+ <=> Enzyme N6-(lipoyl)lysine + NADH + H+ (R07618, EC 1.8.1.4). Catalysed by dihydrolipoyl dehydrogenase: lpdA (HUB95_01955), lpdA (HUB95_04325).
- Dihydrolipoylprotein <=> Lipoylprotein. Dihydrolipoylprotein + NAD+ <=> Lipoylprotein + NADH + H+ (R03815, EC 1.8.1.4). Catalysed by dihydrolipoyl dehydrogenase: lpdA.
- [Dihydrolipoyllysine-residue succinyltransferase] S-glutaryldihydrolipoyllysine => Enzyme N6-(dihydrolipoyl)lysine + Glutaryl-CoA. Glutaryl-CoA + Enzyme N6-(dihydrolipoyl)lysine <=> CoA + [Dihydrolipoyllysine-residue succinyltransferase] S-glutaryldihydrolipoyllysine (R02571, EC 2.3.1.61). Catalysed by 2-oxoglutarate dehydrogenase E2 component (dihydrolipoamide succinyltransferase): odhB (HUB95_03095).
- [Dihydrolipoyllysine-residue succinyltransferase] S-succinyldihydrolipoyllysine => Succinyl-CoA + Enzyme N6-(dihydrolipoyl)lysine. Succinyl-CoA + Enzyme N6-(dihydrolipoyl)lysine <=> CoA + [Dihydrolipoyllysine-residue succinyltransferase] S-succinyldihydrolipoyllysine (R02570, EC 2.3.1.61). Catalysed by 2-oxoglutarate dehydrogenase E2 component (dihydrolipoamide succinyltransferase): odhB.

Modules complete in this genome:
- Lipoic acid biosynthesis, plants and bacteria, octanoyl-ACP => dihydrolipoyl-E2/H (M00881)
